One subsystem of Dyella79_base (Unsaif/metabolic_modelling_advancements), a genome-scale metabolic model of an organism or community that the file does not name: 4 reactions and 3 genes.
The model file names no subsystems; reactions are grouped by the subsystem or pathway that their identifiers have in BiGG, VMH, KEGG or MetaCyc, so a group may be only a fragment of its pathway.

1. Nicotinate-mononucleotide adenylyltransferase, EC 6.3.5.1
   ATP + Deamino-NAD+ + L-Glutamine + H2O => AMP + L-Glutamate + H+ + Nicotinamide adenine dinucleotide + Diphosphate  (cytosol)
   Genes: WP_026633658.1

2. Nicotinamide ribonucleotide phosphohydrolase, EC 3.1.3.5
   H2O + NMN => Phosphate + N Ribosylnicotinamide C11H15N2O5  (cytosol)
   Genes: WP_026633296.1 or WP_026633666.1

3. Nicotinate D-ribonucleotide synthase (ATP), EC 2.7.1.173
   ATP + Nicotinate D-ribonucleoside => ADP + H+ + Nicotinate D-ribonucleotide  (cytosol)
   Genes: WP_026633296.1 or WP_026633666.1

4. 5'-nucleotidase, EC 3.1.3.5
   H2O + Nicotinate D-ribonucleotide => Phosphate + Nicotinate D-ribonucleoside  (cytosol)

Subsystem: NAD Metabolism